One subsystem of 1244529.3 (emmamglass/PATHGENN), a genome-scale metabolic model of Campylobacter fetus subsp. testudinum Sp3: 17 reactions and 17 genes.
The model file names no subsystems; reactions are grouped by the subsystem or pathway that their identifiers have in BiGG, VMH, KEGG or MetaCyc, so a group may be only a fragment of its pathway.
Identifiers like camp:CFT03427_0616 are KEGG genes, often of other species, which seem to stand in for this genome's matching genes.

1. Homoserine O-Succinyltransferase, EC 2.3.1.46
   L-Homoserine + Succinyl-CoA -> O-Succinyl-L-homoserine + CoA  (cytosol)
   Genes: camp:CFT03427_0616

2. Acetyl-CoA:L-homoserine O-acetyltransferase, EC 2.3.1.31
   Acetyl-CoA + L-Homoserine -> O-Acetyl-L-homoserine + CoA  (cytosol)
   Genes: camp:CFT03427_0616

3. O-Acetyl-L-Homoserine:Hydrogen Sulfide S-(3-Amino-3-Carboxypropyl)Transferase, EC 2.5.1.49, 4.2.99.10
   H2S + O-Acetyl-L-homoserine -> Acetate + Homocysteine  (cytosol)
   Genes: camp:CFT03427_0912

4. 5-Methyltetrahydropteroyltriglutamate---Homocysteine S-Methyltransferase, EC 2.1.1.14
   Homocysteine + 5-Methyltetrahydropteroyltri-L-glutamate -> Tetrahydropteroyltri-L-glutamate + L-Methionine  (cytosol)
   Genes: cfp:CR44_04445

5. Methionine Adenosyltransferase, EC 2.5.1.6
   H2O + ATP + L-Methionine -> Phosphate + PPi + S-Adenosyl-L-methionine + H+  (cytosol)
   Genes: camp:CFT03427_0711

6. DNA (cytosine-5-)-methyltransferase, EC 2.1.1.37
   S-Adenosyl-L-methionine + DNA cytosine <-> S-Adenosyl-homocysteine + DNA 5-methylcytosine + H+  (cytosol)
   Genes: sgq:SGLAD_v1c04160 or ank:AnaeK_3948

7. S-Adenosyl-L-homocysteine homocysteinylribohydrolase, EC 3.2.2.9
   H2O + S-Adenosyl-homocysteine <-> S-Ribosylhomocysteine + Adenine  (cytosol)
   Genes: camp:CFT03427_1475

8. 5'-methylthioadenosine nucleosidase, EC 3.2.2.16, 3.2.2.9
   H2O + 5-Methylthioadenosine <-> 5-Methylthio-D-ribose + Adenine  (cytosol)
   Genes: camp:CFT03427_1475

9. S-(5-deoxy-D-ribos-5-yl)-L-homocysteine homocysteine-lyase[(4S)-4,5-dihydroxypentan-2,3-dione-forming], EC 4.4.1.21
   S-Ribosylhomocysteine -> N-(3-Oxododecanoyl)homoserine lactone + Homocysteine  (cytosol)
   Genes: camp:CFT03427_0118

10. 5-Methyltetrahydrofolate:L-homocysteine S-methyltransferase, EC 2.1.1.13
   Homocysteine + 5-Methyltetrahydrofolate <-> L-Methionine + Tetrahydrofolate  (cytosol)
   Genes: daa:AKL17_2636

11. Serine Acetyltransferase, EC 2.3.1.30
   Acetyl-CoA + L-Serine <-> CoA + O-Acetyl-L-serine  (cytosol)
   Genes: mek:MSKOL_1342 or ppg:PputGB1_4303 or camp:CFT03427_0892

12. Cysteine Synthase, EC 2.5.1.47, 2.5.1.65
   H2S + O-Acetyl-L-serine -> Acetate + L-Cysteine  (cytosol)
   Genes: has:Halsa_2343 or cfp:CR44_04645

13. CGT, EC 2.6.1.1, 2.6.1.3
   Mercaptopyruvate + L-Glutamate <-> 2-Oxoglutarate + L-Cysteine  (cytosol)
   Genes: cfp:CR44_04540

14. L-Cysteate:2-oxoglutarate aminotransferase, EC 2.6.1.1
   L-Cysteate + 2-Oxoglutarate <-> L-Glutamate + 3-Sulfopyruvate  (cytosol)
   Genes: cfp:CR44_04540

15. 3-Sulfino-L-Alanine:2-Oxoglutarate Aminotransferase, EC 2.6.1.1
   3-Sulfinoalanine + 2-Oxoglutarate <-> 3-Sulfinopyruvate + L-Glutamate  (cytosol)
   Genes: cfp:CR44_04540

16. (R)-2-hydroxyacid:NAD+ oxidoreductase, EC 1.1.1.272, 1.1.1.337
   (2R)-3-Sulfolactate + NAD <-> 3-Sulfopyruvate + NADH + H+  (cytosol)
   Genes: cfp:CR44_04600

17. 5-Methylthio-5-deoxy-D-ribose-1-phosphate ketol-isomerase, EC 5.3.1.23
   methylthioribose-1-phosphate <-> methylthioribulose-1-phosphate  (cytosol)
   Genes: aae:aq_2114

Subsystem: Cysteine and methionine metabolism